superpathway of indole-3-acetate conjugate biosynthesis in an organism or community that the file does not name
Subsystem of Model Exported from COBRA Toolbox (FLAGlab/MetaPeNTACore), a genome-scale metabolic model of an organism or community that the file does not name. It holds 3 reactions and 5 genes.
The model file names no subsystems; reactions are grouped by the subsystem or pathway that their identifiers have in BiGG, VMH, KEGG or MetaCyc, so a group may be only a fragment of its pathway.

1. RXN-2945, EC 6.3.-.-
   ATP + (indol-3-yl)acetate + L-leucine => H+ + AMP + (indol-3-yl)acetyl-L-leucine + diphosphate  (cytosol)

2. RXN-2944, EC 6.3.-.-
   ATP + (indol-3-yl)acetate + L-alanine => H+ + AMP + diphosphate + (indol-3-yl)acetyl-L-alanine  (cytosol)
   Genes: G_PHVUL.005G111000 [PHVUL.005G111000] or G_PHVUL.005G089200 [PHVUL.005G089200] or G_PHVUL.011G153400 [PHVUL.011G153400] or G_PHVUL.011G108500 [PHVUL.011G108500] or G_PHVUL.007G106600 [PHVUL.007G106600]

3. RXN-9083
   ATP + (indol-3-yl)acetate + L-valine => H+ + AMP + diphosphate + IAA-Val  (cytosol)

Genes: G_PHVUL.005G111000, G_PHVUL.005G089200, G_PHVUL.011G153400, G_PHVUL.011G108500, G_PHVUL.007G106600